Pathway: Microbial metabolism in diverse environments - Chryseobacterium carnipullorum (part 2 of 2)
KEGG pathway ccau01120
Organism: Chryseobacterium carnipullorum (Prokaryotes > Bacteria > Bacteroidota > Chryseobacterium)
The steps and any description are KEGG's general ones. This genome's genes are matched to them by orthology.

[Further reactions]
  (S)-Malate <=> Pyruvate + CO2. (S)-Malate + NADP+ <=> Pyruvate + CO2 + NADPH + H+ (R00216, EC 1.1.1.40). Catalysed by malate dehydrogenase (oxaloacetate-decarboxylating)(NADP+): EG346_02915.
  Thiosulfate <=> Tetrathionate. 2 Thiosulfate + Decylubiquinone <=> Tetrathionate + Decylubiquinol (R07177, EC 1.8.5.2). Catalysed by thiosulfate dehydrogenase (quinone): EG346_13835; thiosulfate dehydrogenase (quinone) large subunit: EG346_18955.
  Acetaldehyde <=> Acetate. Acetaldehyde + NAD+ + H2O <=> Acetate + NADH + H+ (R00710, EC 1.2.1.3). Catalysed by aldehyde dehydrogenase (NAD+): EG346_09385, EG346_14600, EG346_18125.
  Acetaldehyde <=> Acetate. Acetaldehyde + NADP+ + H2O <=> Acetate + NADPH + H+ (R00711, EC 1.2.1.-). Catalysed by aldehyde dehydrogenase: EG346_13180.
  Glycolate <=> Glyoxylate. Glycolate + NAD+ <=> Glyoxylate + NADH + H+ (R00717, EC 1.1.1.26). Catalysed by glyoxylate reductase: EG346_16340.
  Succinate + 2-Hydroxy-2,4-pentadienoate <=> 2-Hydroxy-6-oxonona-2,4-diene-1,9-dioate. 2-Hydroxy-2,4-pentadienoate + Succinate <=> 2-Hydroxy-6-oxonona-2,4-diene-1,9-dioate + H2O (R02603, EC 3.7.1.14). Catalysed by 2-hydroxy-6-oxonona-2,4-dienedioate hydrolase: EG346_06960.
  Fumarate + Acetoacetate <=> 4-Fumarylacetoacetate. Acetoacetate + Fumarate <=> 4-Fumarylacetoacetate + H2O (R01364, EC 3.7.1.2). Catalysed by fumarylacetoacetase: fahA (EG346_00755).
  (S)-Malate <=> Glyoxylate. (S)-Malate + CoA <=> Acetyl-CoA + H2O + Glyoxylate (R00472, EC 2.3.3.9). Catalysed by malate synthase: aceB (EG346_11115).
  Pyruvate <=> Phosphoenolpyruvate. ATP + Pyruvate <=> ADP + Phosphoenolpyruvate (R00200, EC 2.7.1.40). Catalysed by pyruvate kinase: pyk (EG346_09360).
  Pyruvate <=> Acetyl-CoA. Pyruvate + CoA + NAD+ <=> Acetyl-CoA + CO2 + NADH + H+ (R00209, EC 1.2.1.104). Catalysed by pyruvate dehydrogenase E1 component subunit alpha: pdhA (EG346_20490); pyruvate dehydrogenase E1 component subunit beta: EG346_11320; dihydrolipoyl dehydrogenase: lpdA (EG346_14695), lpdA (EG346_17820), lpdA (EG346_22415); pyruvate dehydrogenase E2 component (dihydrolipoyllysine-residue acetyltransferase): EG346_20485.
  Succinate semialdehyde <=> Succinate. Succinate semialdehyde + NAD+ + H2O <=> Succinate + NADH + H+ (R00713, EC 1.2.1.16). Catalysed by succinate-semialdehyde dehydrogenase / glutarate-semialdehyde dehydrogenase: EG346_09355.
  Succinate semialdehyde <=> Succinate. Succinate semialdehyde + NADP+ + H2O <=> Succinate + NADPH + H+ (R00714, EC 1.2.1.16, 1.2.1.79). Catalysed by succinate-semialdehyde dehydrogenase / glutarate-semialdehyde dehydrogenase: EG346_09355.
  (S)-3-Hydroxybutanoyl-CoA <=> Acetoacetyl-CoA. (S)-3-Hydroxybutanoyl-CoA + NADP+ <=> Acetoacetyl-CoA + NADPH + H+ (R01976, EC 1.1.1.157). Catalysed by 3-hydroxybutyryl-CoA dehydrogenase: EG346_03205, EG346_16315.
  2-Oxoglutarate <=> Succinyl-CoA. 2-Oxoglutarate + CoA + NAD+ <=> Succinyl-CoA + CO2 + NADH + H+ (R08549, EC 1.2.1.105). Catalysed by 2-oxoglutarate dehydrogenase E1 component: EG346_18090; dihydrolipoyl dehydrogenase: lpdA; 2-oxoglutarate dehydrogenase E2 component (dihydrolipoamide succinyltransferase): odhB (EG346_18095), EG346_18175.
  L-Glutamyl-tRNA(Glu) <=> (S)-4-Amino-5-oxopentanoate. L-Glutamyl-tRNA(Glu) + NADPH + H+ <=> (S)-4-Amino-5-oxopentanoate + tRNA(Glu) + NADP+ (R04109, EC 1.2.1.70). Catalysed by glutamyl-tRNA reductase: hemA (EG346_05355).
  (S)-4-Amino-5-oxopentanoate <=> 5-Aminolevulinate. 5-Aminolevulinate <=> (S)-4-Amino-5-oxopentanoate (R02272, EC 5.4.3.8). Catalysed by glutamate-1-semialdehyde 2,1-aminomutase: hemL (EG346_12750).
  5-Aminolevulinate <=> Porphobilinogen. 2 5-Aminolevulinate <=> Porphobilinogen + 2 H2O (R00036, EC 4.2.1.24). Catalysed by porphobilinogen synthase: hemB (EG346_12030).
  Porphobilinogen <=> Hydroxymethylbilane. 4 Porphobilinogen + H2O <=> Hydroxymethylbilane + 4 Ammonia (R00084, EC 2.5.1.61). Catalysed by hydroxymethylbilane synthase: EG346_05360.
  Hydroxymethylbilane <=> Uroporphyrinogen III. Hydroxymethylbilane <=> Uroporphyrinogen III + H2O (R03165, EC 4.2.1.75). Catalysed by uroporphyrinogen-III synthase: EG346_04955, EG346_05375.
  Uroporphyrinogen III <=> Precorrin 2. 2 S-Adenosyl-L-methionine + Uroporphyrinogen III <=> 2 S-Adenosyl-L-homocysteine + Precorrin 2 (R03194, EC 2.1.1.107). Catalysed by uroporphyrin-III C-methyltransferase / precorrin-2 dehydrogenase / sirohydrochlorin ferrochelatase: cobA (EG346_05980).
  Precorrin 2 <=> Sirohydrochlorin. Precorrin 2 + NAD+ <=> Sirohydrochlorin + NADH + H+ (R03947, EC 1.3.1.76). Catalysed by uroporphyrin-III C-methyltransferase / precorrin-2 dehydrogenase / sirohydrochlorin ferrochelatase: cobA.
  Isocitrate <=> Glyoxylate. Isocitrate <=> Succinate + Glyoxylate (R00479, EC 4.1.3.1). Catalysed by isocitrate/methylisocitrate lyase: aceA.
  3-Phospho-D-glycerate <=> 3-Phosphonooxypyruvate. 3-Phospho-D-glycerate + NAD+ <=> 3-Phosphonooxypyruvate + NADH + H+ (R01513, EC 1.1.1.95). Catalysed by D-3-phosphoglycerate dehydrogenase / 2-oxoglutarate reductase: EG346_08025, EG346_20885, EG346_22670.
  D-Glyceraldehyde 3-phosphate <=> 3-Phospho-D-glycerate. D-Glyceraldehyde 3-phosphate + NADP+ + H2O <=> 3-Phospho-D-glycerate + NADPH + H+ (R01058, EC 1.2.1.9). Catalysed by glyceraldehyde-3-phosphate dehydrogenase (NADP+): EG346_16405.
  D-Ribose 5-phosphate <=> 5-Phospho-alpha-D-ribose 1-diphosphate. ATP + D-Ribose 5-phosphate <=> AMP + 5-Phospho-alpha-D-ribose 1-diphosphate (R01049, EC 2.7.6.1). Catalysed by ribose-phosphate pyrophosphokinase: EG346_05400.
  L-Serine <=> O-Acetyl-L-serine. L-Serine + Acetyl-CoA <=> O-Acetyl-L-serine + CoA (R00586, EC 2.3.1.30). Catalysed by serine O-acetyltransferase: EG346_04620, EG346_05990, EG346_11885.
  Hydrogen sulfide + O-Acetyl-L-serine <=> Acetate + L-Cysteine. O-Acetyl-L-serine + Hydrogen sulfide <=> L-Cysteine + Acetate (R00897, EC 2.5.1.47). Catalysed by cysteine synthase: cysK (EG346_05985).
  L-Serine <=> 5,10-Methylenetetrahydromethanopterin. L-Serine + 5,6,7,8-Tetrahydromethanopterin <=> 5,10-Methylenetetrahydromethanopterin + Glycine + H2O (R09099, EC 2.1.2.1). Catalysed by glycine hydroxymethyltransferase: EG346_11835.
  2-Phospho-D-glycerate <=> 3-Phospho-D-glycerate (R01518, EC 5.4.2.12). Catalysed by 2,3-bisphosphoglycerate-independent phosphoglycerate mutase: EG346_20645.
  alpha-D-Glucose 6-phosphate <=> beta-D-Fructose 6-phosphate (R02740, EC 5.3.1.9). Catalysed by glucose-6-phosphate isomerase: EG346_07745, EG346_19845.
  Homogentisate <=> 4-Maleylacetoacetate. Homogentisate + Oxygen <=> 4-Maleylacetoacetate (R02519, EC 1.13.11.5). Catalysed by homogentisate 1,2-dioxygenase: EG346_00730.
  L-Aspartate 4-semialdehyde <=> (2S,4S)-4-Hydroxy-2,3,4,5-tetrahydrodipicolinate. L-Aspartate 4-semialdehyde + Pyruvate <=> (2S,4S)-4-Hydroxy-2,3,4,5-tetrahydrodipicolinate + H2O (R10147, EC 4.3.3.7). Catalysed by 4-hydroxy-tetrahydrodipicolinate synthase: EG346_01480, EG346_19350.
  L-2,4-Diaminobutanoate <=> 1,3-Diaminopropane. L-2,4-Diaminobutanoate <=> 1,3-Diaminopropane + CO2 (R07650, EC 4.1.1.86). Catalysed by L-2,4-diaminobutyrate decarboxylase: EG346_19165.
  3-Hydroxypimeloyl-CoA <=> 3-Oxopimeloyl-CoA. 3-Hydroxypimeloyl-CoA + NAD+ <=> 3-Oxopimeloyl-CoA + NADH + H+ (R05305, EC 1.1.1.35). Catalysed by 3-hydroxyacyl-CoA dehydrogenase: EG346_20285.
  3-Oxopimeloyl-CoA <=> Glutaryl-CoA. 3-Oxopimeloyl-CoA + CoA <=> Glutaryl-CoA + Acetyl-CoA (R05586, EC 2.3.1.16). Catalysed by acetyl-CoA acyltransferase: EG346_20295.
  5-Hydroxyisourate <=> 5-Hydroxy-2-oxo-4-ureido-2,5-dihydro-1H-imidazole-5-carboxylate. 5-Hydroxyisourate + H2O <=> 5-Hydroxy-2-oxo-4-ureido-2,5-dihydro-1H-imidazole-5-carboxylate (R06601, EC 3.5.2.17). Catalysed by 5-hydroxyisourate hydrolase: uraH (EG346_15395).
  Ammonia <=> L-Glutamine. ATP + L-Glutamate + Ammonia <=> ADP + Orthophosphate + L-Glutamine (R00253, EC 6.3.1.2). Catalysed by glutamine synthetase: EG346_05315.
  3'-Phosphoadenylyl sulfate <=> Adenylyl sulfate. 3'-Phosphoadenylyl sulfate + H2O <=> Adenylyl sulfate + Orthophosphate (R00508, EC 3.1.3.7). Catalysed by bifunctional oligoribonuclease and PAP phosphatase NrnA: EG346_08925.
  Hydrogen sulfide <=> Polysulfide. n Hydrogen sulfide + n Quinone <=> Polysulfide + n Hydroquinone (R10152, EC 1.8.5.4). Catalysed by sulfide:quinone oxidoreductase: EG346_00025.
  Thiosulfate <=> Sulfite. Thiosulfate + Cyanide ion <=> Sulfite + Thiocyanate (R01931, EC 2.8.1.1). Catalysed by thiosulfate/3-mercaptopyruvate sulfurtransferase: EG346_05950; thiosulfate sulfurtransferase: EG346_24245.
  UDP-glucose <=> UDP-glucuronate. UDP-glucose + H2O + 2 NAD+ <=> UDP-glucuronate + 2 NADH + 2 H+ (R00286, EC 1.1.1.22). Catalysed by UDPglucose 6-dehydrogenase: EG346_04375.
  Ethanol <=> Acetaldehyde. Ethanol + NADP+ <=> Acetaldehyde + NADPH + H+ (R00746, EC 1.1.1.2). Catalysed by alcohol dehydrogenase (NADP+): EG346_09705.
  Ethanol <=> Acetaldehyde. Ethanol + NAD+ <=> Acetaldehyde + NADH + H+ (R00754, EC 1.1.1.1). Catalysed by alcohol dehydrogenase: EG346_00710; alcohol dehydrogenase, propanol-preferring: adhP (EG346_13185).
  D-Fructose 1-phosphate <=> Glycerone phosphate. D-Fructose 1-phosphate <=> Glycerone phosphate + D-Glyceraldehyde (R02568, EC 4.1.2.13). Catalysed by fructose-bisphosphate aldolase, class II: EG346_06195; fructose-bisphosphate aldolase, class I: EG346_07260.
  beta-D-Glucose <=> D-Glucono-1,5-lactone. beta-D-Glucose + NAD+ <=> D-Glucono-1,5-lactone + NADH + H+ (R01520, EC 1.1.1.47). Catalysed by glucose 1-dehydrogenase: EG346_01510.
  D-Glucono-1,5-lactone <=> D-Gluconic acid. D-Glucono-1,5-lactone + H2O <=> D-Gluconic acid (R01519, EC 3.1.1.17). Catalysed by gluconolactonase: EG346_23350.
  beta-D-Glucose <=> D-Glucono-1,5-lactone. beta-D-Glucose + NADP+ <=> D-Glucono-1,5-lactone + NADPH + H+ (R01521, EC 1.1.1.47). Catalysed by glucose 1-dehydrogenase: EG346_01510.
  beta-D-Glucose <=> beta-D-Glucose 6-phosphate. ATP + beta-D-Glucose <=> ADP + beta-D-Glucose 6-phosphate (R01600, EC 2.7.1.2). Catalysed by glucokinase: glk (EG346_19840), EG346_23955; glucokinase: EG346_07010.
  alpha-D-Glucose <=> alpha-D-Glucose 6-phosphate. ATP + alpha-D-Glucose <=> ADP + alpha-D-Glucose 6-phosphate (R01786, EC 2.7.1.2). Catalysed by glucokinase: glk, EG346_23955; glucokinase: EG346_07010.
  D-Glucose 1-phosphate <=> alpha-D-Glucose 6-phosphate (R00959, EC 5.4.2.2). Catalysed by phosphoglucomutase: EG346_18555.
  Cholesterol <=> Cholest-4-en-3-one. Cholesterol + Oxygen <=> Cholest-4-en-3-one + Hydrogen peroxide (R01459, EC 1.1.3.6). Catalysed by cholesterol oxidase: EG346_01545.
  D-Glucuronate <=> D-Fructuronate (R01482, EC 5.3.1.12). Catalysed by glucuronate isomerase: EG346_14295.
  Pyridoxamine <=> Pyridoxal. Pyridoxamine + H2O + Oxygen <=> Pyridoxal + Ammonia + Hydrogen peroxide (R01710, EC 1.4.3.5). Catalysed by pyridoxamine 5'-phosphate oxidase: pdxH (EG346_11375).
  Pyridoxine <=> Pyridoxal. Pyridoxine + Oxygen <=> Pyridoxal + Hydrogen peroxide (R01711, EC 1.4.3.5). Catalysed by pyridoxamine 5'-phosphate oxidase: pdxH.
  L-Homoserine <=> O-Phospho-L-homoserine. ATP + L-Homoserine <=> ADP + O-Phospho-L-homoserine (R01771, EC 2.7.1.39). Catalysed by homoserine kinase: EG346_10675.
  O-Phospho-L-homoserine <=> L-Threonine. O-Phospho-L-homoserine + H2O <=> L-Threonine + Orthophosphate (R01466, EC 4.2.3.1). Catalysed by threonine synthase: EG346_10670.
  L-Threonine <=> Glycine. L-Threonine <=> Glycine + Acetaldehyde (R00751, EC 4.1.2.48). Catalysed by threonine aldolase: EG346_18740.
  L-Homoserine <=> L-Aspartate 4-semialdehyde. L-Homoserine + NAD+ <=> L-Aspartate 4-semialdehyde + NADH + H+ (R01773, EC 1.1.1.3). Catalysed by bifunctional aspartokinase / homoserine dehydrogenase 1: EG346_03520, EG346_10680.
  L-Homoserine <=> L-Aspartate 4-semialdehyde. L-Homoserine + NADP+ <=> L-Aspartate 4-semialdehyde + NADPH + H+ (R01775, EC 1.1.1.3). Catalysed by bifunctional aspartokinase / homoserine dehydrogenase 1: EG346_03520, EG346_10680.
  L-Homoserine <=> O-Succinyl-L-homoserine. Succinyl-CoA + L-Homoserine <=> CoA + O-Succinyl-L-homoserine (R01777, EC 2.3.1.46). Catalysed by homoserine O-acetyltransferase/O-succinyltransferase: EG346_03525.
  Pectin <=> Pectate. Pectin + n H2O <=> n Methanol + Pectate (R02362, EC 3.1.1.11). Catalysed by pectinesterase: EG346_14225, EG346_14265.
  Pectate <=> 4-(4-Deoxy-alpha-D-gluc-4-enuronosyl)-D-galacturonate. Pectate <=> 4-(4-Deoxy-alpha-D-gluc-4-enuronosyl)-D-galacturonate + Pectate (R02361, EC 4.2.2.2). Catalysed by pectate lyase: EG346_14210.
  epsilon-Caprolactone <=> 6-Hydroxyhexanoic acid. epsilon-Caprolactone + H2O <=> 6-Hydroxyhexanoic acid (R03751, EC 3.1.1.17). Catalysed by gluconolactonase: EG346_23350.
  LL-2,6-Diaminoheptanedioate <=> meso-2,6-Diaminoheptanedioate (R02735, EC 5.1.1.7). Catalysed by diaminopimelate epimerase: EG346_22345.
  meso-2,6-Diaminoheptanedioate <=> L-Lysine. meso-2,6-Diaminoheptanedioate <=> L-Lysine + CO2 (R00451, EC 4.1.1.20). Catalysed by diaminopimelate decarboxylase: lysA (EG346_07435).
  D-Allose 6-phosphate <=> D-Allulose 6-phosphate (R09030, EC 5.3.1.6). Catalysed by ribose 5-phosphate isomerase B: rpiB, EG346_19865.
  3-Hydroxy-3-(4-methylpent-3-en-1-yl)glutaryl-CoA <=> 7-Methyl-3-oxo-6-octenoyl-CoA. 3-Hydroxy-3-(4-methylpent-3-en-1-yl)glutaryl-CoA <=> 7-Methyl-3-oxo-6-octenoyl-CoA + Acetate (R08090, EC 4.1.3.4). Catalysed by hydroxymethylglutaryl-CoA lyase: EG346_05955.
  7-Methyl-3-oxo-6-octenoyl-CoA <=> 5-Methylhex-4-enoyl-CoA + Acetyl-CoA. 7-Methyl-3-oxo-6-octenoyl-CoA + CoA <=> 5-Methylhex-4-enoyl-CoA + Acetyl-CoA (R08091, EC 2.3.1.16). Catalysed by acetyl-CoA acyltransferase: EG346_20295.
  5-Methyl-3-oxo-4-hexenoyl-CoA <=> 3-Methylcrotonyl-CoA. 5-Methyl-3-oxo-4-hexenoyl-CoA + CoA <=> 3-Methylcrotonyl-CoA + Acetyl-CoA (R08095, EC 2.3.1.16). Catalysed by acetyl-CoA acyltransferase: EG346_20295.
  O-Phospho-L-serine <=> 3-Phosphonooxypyruvate. O-Phospho-L-serine + 2-Oxoglutarate <=> 3-Phosphonooxypyruvate + L-Glutamate (R04173, EC 2.6.1.52). Catalysed by phosphoserine aminotransferase: serC (EG346_20880).
  2,3,4,5-Tetrahydrodipicolinate <=> (2S,4S)-4-Hydroxy-2,3,4,5-tetrahydrodipicolinate. 2,3,4,5-Tetrahydrodipicolinate + NAD+ + H2O <=> (2S,4S)-4-Hydroxy-2,3,4,5-tetrahydrodipicolinate + NADH + H+ (R04198, EC 1.17.1.8). Catalysed by 4-hydroxy-tetrahydrodipicolinate reductase: dapB (EG346_00140).
  2,3,4,5-Tetrahydrodipicolinate <=> (2S,4S)-4-Hydroxy-2,3,4,5-tetrahydrodipicolinate. 2,3,4,5-Tetrahydrodipicolinate + NADP+ + H2O <=> (2S,4S)-4-Hydroxy-2,3,4,5-tetrahydrodipicolinate + NADPH + H+ (R04199, EC 1.17.1.8). Catalysed by 4-hydroxy-tetrahydrodipicolinate reductase: dapB.
  2,3,4,5-Tetrahydrodipicolinate <=> N-Succinyl-2-L-amino-6-oxoheptanedioate. Succinyl-CoA + 2,3,4,5-Tetrahydrodipicolinate + H2O <=> CoA + N-Succinyl-2-L-amino-6-oxoheptanedioate (R04365, EC 2.3.1.117). Catalysed by 2,3,4,5-tetrahydropyridine-2,6-dicarboxylate N-succinyltransferase: EG346_19670.
  N-Succinyl-LL-2,6-diaminoheptanedioate <=> N-Succinyl-2-L-amino-6-oxoheptanedioate. N-Succinyl-LL-2,6-diaminoheptanedioate + 2-Oxoglutarate <=> N-Succinyl-2-L-amino-6-oxoheptanedioate + L-Glutamate (R04475, EC 2.6.1.17). Catalysed by acetylornithine/N-succinyldiaminopimelate aminotransferase: EG346_11340, EG346_22185.
  Chloroacetaldehyde <=> Chloroacetic acid. Chloroacetaldehyde + NAD+ + H2O <=> Chloroacetic acid + NADH + H+ (R05286, EC 1.2.1.3). Catalysed by aldehyde dehydrogenase (NAD+): EG346_09385, EG346_14600, EG346_18125.
  Chloroacetic acid <=> Glycolate. Chloroacetic acid + H2O <=> Glycolate + Hydrochloric acid (R05287, EC 3.8.1.2). Catalysed by 2-haloacid dehalogenase: EG346_22070.
  trans-3-Chloro-2-propene-1-ol <=> trans-3-Chloroallyl aldehyde. trans-3-Chloro-2-propene-1-ol + NAD+ <=> trans-3-Chloroallyl aldehyde + NADH + H+ (R05233, EC 1.1.1.1). Catalysed by alcohol dehydrogenase: EG346_00710; alcohol dehydrogenase, propanol-preferring: adhP.
  trans-3-Chloroallyl aldehyde <=> trans-3-Chloroacrylic acid. trans-3-Chloroallyl aldehyde + H2O <=> trans-3-Chloroacrylic acid + 2 H+ (R05237, EC 1.2.1.3). Catalysed by aldehyde dehydrogenase (NAD+): EG346_09385, EG346_14600, EG346_18125.
  cis-3-Chloro-2-propene-1-ol <=> cis-3-Chloroallyl aldehyde. cis-3-Chloro-2-propene-1-ol + NAD+ <=> cis-3-Chloroallyl aldehyde + NADH + H+ (R05234, EC 1.1.1.1). Catalysed by alcohol dehydrogenase: EG346_00710; alcohol dehydrogenase, propanol-preferring: adhP.
  cis-3-Chloroallyl aldehyde <=> cis-3-Chloroacrylic acid. cis-3-Chloroallyl aldehyde + H2O <=> cis-3-Chloroacrylic acid + 2 H+ (R05238, EC 1.2.1.3). Catalysed by aldehyde dehydrogenase (NAD+): EG346_09385, EG346_14600, EG346_18125.
  Benzoylacetyl-CoA <=> Benzoyl-CoA. Benzoylacetyl-CoA + CoA <=> Benzoyl-CoA + Acetyl-CoA (R05506, EC 2.3.1.16). Catalysed by acetyl-CoA acyltransferase: EG346_20295.
  1-Hydroxymethylnaphthalene <=> 1-Naphthaldehyde. 1-Hydroxymethylnaphthalene + NAD+ <=> 1-Naphthaldehyde + NADH + H+ (R06917, EC 1.1.1.1). Catalysed by alcohol dehydrogenase: EG346_00710; alcohol dehydrogenase, propanol-preferring: adhP.
  (2-Naphthyl)methanol <=> 2-Naphthaldehyde. (2-Naphthyl)methanol + NAD+ <=> 2-Naphthaldehyde + NADH + H+ (R06927, EC 1.1.1.1). Catalysed by alcohol dehydrogenase: EG346_00710; alcohol dehydrogenase, propanol-preferring: adhP.
  L-Fucose <=> L-Fucono-1,5-lactone. L-Fucose + NAD+ <=> L-Fucono-1,5-lactone + NADH + H+ (R08926, EC 1.1.1.122). Catalysed by D-threo-aldose 1-dehydrogenase: EG346_18990.
  3,24-Dioxocholest-4-en-26-oyl-CoA <=> 3-Oxochol-4-en-24-oyl-CoA. 3,24-Dioxocholest-4-en-26-oyl-CoA + CoA <=> 3-Oxochol-4-en-24-oyl-CoA + Propanoyl-CoA (R13467, EC 2.3.1.16). Catalysed by acetyl-CoA acyltransferase: EG346_20295.
  3,22-Dioxochol-4-en-24-oyl-CoA <=> 3-Oxopregnene-20-carboxyl-CoA. 3,22-Dioxochol-4-en-24-oyl-CoA + CoA <=> 3-Oxopregnene-20-carboxyl-CoA + Acetyl-CoA (R13471, EC 2.3.1.16). Catalysed by acetyl-CoA acyltransferase: EG346_20295.
  3-[(3aS,4S,5R,7aS)-5-Hydroxy-7a-methyl-1-oxooctahydro-1H-inden-4-yl]-3-oxopropanoyl-CoA <=> (3aS,4S,5R,7aS)-5-Hydroxy-7a-methyl-1-oxooctahydro-1H-indene-4-carboxyl-CoA + Acetyl-CoA. 3-[(3aS,4S,5R,7aS)-5-Hydroxy-7a-methyl-1-oxooctahydro-1H-inden-4-yl]-3-oxopropanoyl-CoA + CoA <=> (3aS,4S,5R,7aS)-5-Hydroxy-7a-methyl-1-oxooctahydro-1H-indene-4-carboxyl-CoA + Acetyl-CoA (R13479, EC 2.3.1.16). Catalysed by acetyl-CoA acyltransferase: EG346_20295.
  9-Carboxy-6-methyl-3,7-dioxononanoyl-CoA <=> 7-Carboxy-4-methyl-5-oxoheptanoyl-CoA. 9-Carboxy-6-methyl-3,7-dioxononanoyl-CoA + CoA <=> 7-Carboxy-4-methyl-5-oxoheptanoyl-CoA + Acetyl-CoA (R13483, EC 2.3.1.16). Catalysed by acetyl-CoA acyltransferase: EG346_20295.

[Other genes on the map]
  EG346_14285: 5-dehydro-4-deoxy-D-glucuronate isomerase [K01815; EC 5.3.1.17]
  EG346_14215: cupin domain-containing protein [K26933; EC 4.2.99.25]

[Modules complete in this genome]
  Pentose phosphate pathway (Pentose phosphate cycle) (M00004)
  Pentose phosphate pathway, oxidative phase, glucose-6P => ribulose-5P (M00006)
  Pentose phosphate pathway, non-oxidative phase, fructose-6P => ribose-5P (M00007)
  Galacturonate degradation, bacteria, galacturonate => pyruvate + glyceraldehyde-3P (M00631)
  CAM (Crassulacean acid metabolism), dark (M00168)
